Pathway: Biosynthesis of amino acids - Flavobacterium keumense
KEGG pathway fke01230
Organism: Flavobacterium keumense (Prokaryotes > Bacteria > Bacteroidota > Flavobacterium)
Projected from a reference pathway through KEGG orthologs, so not all of it need apply to this organism.
Only part of this genome's gene assignments is listed here.
Class: Pathway map

This map presents a modular architecture of the biosynthesis pathways of twenty amino acids, which may be viewed as consisting of the core part and its extensions. The core part is the KEGG module for conversion of three-carbon compounds from glyceraldehyde-3P to pyruvate, together with the pathways around serine and glycine. This KEGG module is the most conserved one in the KEGG MODULE database and is found in almost all the completely sequenced genomes. The extensions are the pathways containing the reaction modules RM001, RM033, RM032, and RM002 for biosynthesis of branched-chain amino acids (left) and basic amino acids (bottom), and the pathways for biosynthesis of histidine and aromatic amino acids (top right). It is interesting to note that the so-called essential amino acids that cannot be synthesized in human and other organisms generally appear in these extensions. Furthermore, the bottom extension of basic amino acids appears to be most divergent containing multiple pathways for lysine biosynthesis and multiple gene sets for arginine biosynthesis.

[Valine/isoleucine biosynthesis, pyruvate => valine / 2-oxobutanoate => isoleucine (module M00019, complete in this genome)]
(1) Pyruvate => (S)-2-Acetolactate. (S)-2-Acetolactate + CO2 <=> 2 Pyruvate (R00226, EC 2.2.1.6). Catalysed by acetolactate synthase I/II/III large subunit: ilvB (MG292_08525); acetolactate synthase I/III small subunit: ilvN (MG292_08530).
(2) (S)-2-Acetolactate <=> 3-Hydroxy-3-methyl-2-oxobutanoic acid (R05071, EC 1.1.1.86). Catalysed by ketol-acid reductoisomerase: ilvC (MG292_08535).
(3) 3-Hydroxy-3-methyl-2-oxobutanoic acid => (R)-2,3-Dihydroxy-3-methylbutanoate. (R)-2,3-Dihydroxy-3-methylbutanoate + NADP+ <=> 3-Hydroxy-3-methyl-2-oxobutanoic acid + NADPH + H+ (R04440, EC 1.1.1.86). Catalysed by ketol-acid reductoisomerase: ilvC.
  Alternative to steps 2-3: (S)-2-Acetolactate => (R)-2,3-Dihydroxy-3-methylbutanoate. (R)-2,3-Dihydroxy-3-methylbutanoate + NADP+ <=> (S)-2-Acetolactate + NADPH + H+ (R04439, EC 1.1.1.86). Catalysed by ketol-acid reductoisomerase: ilvC.
(4) (R)-2,3-Dihydroxy-3-methylbutanoate => 3-Methyl-2-oxobutanoic acid. (R)-2,3-Dihydroxy-3-methylbutanoate <=> 3-Methyl-2-oxobutanoic acid + H2O (R04441, EC 4.2.1.9). Catalysed by dihydroxy-acid dehydratase: ilvD (MG292_08520).
(5) 3-Methyl-2-oxobutanoic acid <=> L-Valine. L-Valine + 2-Oxoglutarate <=> 3-Methyl-2-oxobutanoic acid + L-Glutamate (R01214, EC 2.6.1.42). Catalysed by branched-chain amino acid aminotransferase: MG292_10290, MG292_10710.
(6) New starting compound: 2-Oxobutanoate => (S)-2-Aceto-2-hydroxybutanoate. Pyruvate + 2-Oxobutanoate <=> (S)-2-Aceto-2-hydroxybutanoate + CO2 (R08648, EC 2.2.1.6). Catalysed by acetolactate synthase I/II/III large subunit: ilvB; acetolactate synthase I/III small subunit: ilvN.
(7) (S)-2-Aceto-2-hydroxybutanoate <=> (R)-3-Hydroxy-3-methyl-2-oxopentanoate (R05069, EC 1.1.1.86). Catalysed by ketol-acid reductoisomerase: ilvC.
(8) (R)-3-Hydroxy-3-methyl-2-oxopentanoate => (R)-2,3-Dihydroxy-3-methylpentanoate. (R)-2,3-Dihydroxy-3-methylpentanoate + NADP+ <=> (R)-3-Hydroxy-3-methyl-2-oxopentanoate + NADPH + H+ (R05068, EC 1.1.1.86). Catalysed by ketol-acid reductoisomerase: ilvC.
(9) (R)-2,3-Dihydroxy-3-methylpentanoate => (S)-3-Methyl-2-oxopentanoic acid. (R)-2,3-Dihydroxy-3-methylpentanoate <=> (S)-3-Methyl-2-oxopentanoic acid + H2O (R05070, EC 4.2.1.9). Catalysed by dihydroxy-acid dehydratase: ilvD.
(10) (S)-3-Methyl-2-oxopentanoic acid <=> L-Isoleucine. L-Isoleucine + 2-Oxoglutarate <=> (S)-3-Methyl-2-oxopentanoic acid + L-Glutamate (R02199, EC 2.6.1.42). Catalysed by branched-chain amino acid aminotransferase: MG292_10290, MG292_10710.

[Lysine biosynthesis, DAP aminotransferase pathway, aspartate => lysine (module M00527, complete in this genome)]
(1) L-Aspartate => 4-Phospho-L-aspartate. ATP + L-Aspartate <=> ADP + 4-Phospho-L-aspartate (R00480, EC 2.7.2.4). Catalysed by aspartate kinase: MG292_01660; bifunctional aspartokinase / homoserine dehydrogenase 1: thrA (MG292_04855), thrA (MG292_08070).
(2) 4-Phospho-L-aspartate => L-Aspartate 4-semialdehyde. L-Aspartate 4-semialdehyde + Orthophosphate + NADP+ <=> 4-Phospho-L-aspartate + NADPH + H+ (R02291, EC 1.2.1.11). Catalysed by aspartate-semialdehyde dehydrogenase: MG292_04300.
(3) L-Aspartate 4-semialdehyde => (2S,4S)-4-Hydroxy-2,3,4,5-tetrahydrodipicolinate. L-Aspartate 4-semialdehyde + Pyruvate <=> (2S,4S)-4-Hydroxy-2,3,4,5-tetrahydrodipicolinate + H2O (R10147, EC 4.3.3.7). Catalysed by 4-hydroxy-tetrahydrodipicolinate synthase: dapA (MG292_09035).
(4) (2S,4S)-4-Hydroxy-2,3,4,5-tetrahydrodipicolinate => 2,3,4,5-Tetrahydrodipicolinate. 2,3,4,5-Tetrahydrodipicolinate + NAD+ + H2O <=> (2S,4S)-4-Hydroxy-2,3,4,5-tetrahydrodipicolinate + NADH + H+ (R04198, EC 1.17.1.8). Catalysed by 4-hydroxy-tetrahydrodipicolinate reductase: dapB (MG292_10915). Alternatively: 2,3,4,5-Tetrahydrodipicolinate + NADP+ + H2O <=> (2S,4S)-4-Hydroxy-2,3,4,5-tetrahydrodipicolinate + NADPH + H+ (R04199, EC 1.17.1.8). Catalysed by 4-hydroxy-tetrahydrodipicolinate reductase: dapB.
(5) 2,3,4,5-Tetrahydrodipicolinate => LL-2,6-Diaminoheptanedioate. LL-2,6-Diaminoheptanedioate + 2-Oxoglutarate <=> 2,3,4,5-Tetrahydrodipicolinate + L-Glutamate + H2O (R07613, EC 2.6.1.83). Catalysed by LL-diaminopimelate aminotransferase: MG292_04955.
(6) LL-2,6-Diaminoheptanedioate <=> meso-2,6-Diaminoheptanedioate (R02735, EC 5.1.1.7). Catalysed by diaminopimelate epimerase: dapF (MG292_00065).
(7) meso-2,6-Diaminoheptanedioate => L-Lysine. meso-2,6-Diaminoheptanedioate <=> L-Lysine + CO2 (R00451, EC 4.1.1.20). Catalysed by diaminopimelate decarboxylase: lysA (MG292_06435).

[Histidine biosynthesis, PRPP => histidine (module M00026, complete in this genome)]
(1) 5-Phospho-alpha-D-ribose 1-diphosphate => 1-(5-Phospho-D-ribosyl)-ATP. 1-(5-Phospho-D-ribosyl)-ATP + Diphosphate <=> ATP + 5-Phospho-alpha-D-ribose 1-diphosphate (R01071, EC 2.4.2.17). Catalysed by ATP phosphoribosyltransferase: hisG (MG292_08685).
(2) 1-(5-Phospho-D-ribosyl)-ATP => Phosphoribosyl-AMP. 1-(5-Phospho-D-ribosyl)-ATP + H2O <=> Phosphoribosyl-AMP + Diphosphate (R04035, EC 3.6.1.31). Catalysed by phosphoribosyl-AMP cyclohydrolase / phosphoribosyl-ATP pyrophosphohydrolase: hisIE (MG292_08645).
(3) Phosphoribosyl-AMP => 5-(5-Phospho-D-ribosylaminoformimino)-1-(5-phosphoribosyl)-imidazole-4-carboxamide. Phosphoribosyl-AMP + H2O <=> 5-(5-Phospho-D-ribosylaminoformimino)-1-(5-phosphoribosyl)-imidazole-4-carboxamide (R04037, EC 3.5.4.19). Catalysed by phosphoribosyl-AMP cyclohydrolase / phosphoribosyl-ATP pyrophosphohydrolase: hisIE.
(4) 5-(5-Phospho-D-ribosylaminoformimino)-1-(5-phosphoribosyl)-imidazole-4-carboxamide <=> N-(5'-Phospho-D-1'-ribulosylformimino)-5-amino-1-(5''-phospho-D-ribosyl)-4-imidazolecarboxamide (R04640, EC 5.3.1.16). Catalysed by phosphoribosylformimino-5-aminoimidazole carboxamide ribotide isomerase: hisA (MG292_08655).
(5) N-(5'-Phospho-D-1'-ribulosylformimino)-5-amino-1-(5''-phospho-D-ribosyl)-4-imidazolecarboxamide => D-erythro-1-(Imidazol-4-yl)glycerol 3-phosphate. N-(5'-Phospho-D-1'-ribulosylformimino)-5-amino-1-(5''-phospho-D-ribosyl)-4-imidazolecarboxamide + L-Glutamine <=> D-erythro-1-(Imidazol-4-yl)glycerol 3-phosphate + 1-(5'-Phosphoribosyl)-5-amino-4-imidazolecarboxamide + L-Glutamate (R04558, EC 4.3.2.10). Catalysed by imidazole glycerol-phosphate synthase subunit HisF: MG292_05640, hisF (MG292_08650); imidazole glycerol-phosphate synthase subunit HisH: hisH (MG292_05635), hisH (MG292_08660).
(6) D-erythro-1-(Imidazol-4-yl)glycerol 3-phosphate => 3-(Imidazol-4-yl)-2-oxopropyl phosphate. D-erythro-1-(Imidazol-4-yl)glycerol 3-phosphate <=> 3-(Imidazol-4-yl)-2-oxopropyl phosphate + H2O (R03457, EC 4.2.1.19). Catalysed by imidazoleglycerol-phosphate dehydratase / histidinol-phosphatase: hisB (MG292_08665).
(7) 3-(Imidazol-4-yl)-2-oxopropyl phosphate => L-Histidinol phosphate. L-Histidinol phosphate + 2-Oxoglutarate <=> 3-(Imidazol-4-yl)-2-oxopropyl phosphate + L-Glutamate (R03243, EC 2.6.1.9). Catalysed by histidinol-phosphate aminotransferase: hisC (MG292_08675).
(8) L-Histidinol phosphate => L-Histidinol. L-Histidinol phosphate + H2O <=> L-Histidinol + Orthophosphate (R03013, EC 3.1.3.15). Catalysed by imidazoleglycerol-phosphate dehydratase / histidinol-phosphatase: hisB.
(9) L-Histidinol => L-Histidinal. L-Histidinol + NAD+ <=> L-Histidinal + NADH + H+ (R03012, EC 1.1.1.23). Catalysed by histidinol dehydrogenase: hisD (MG292_08680).
(10) L-Histidinal => L-Histidine. L-Histidinal + H2O + NAD+ <=> L-Histidine + NADH + H+ (R01163, EC 1.1.1.23). Catalysed by histidinol dehydrogenase: hisD.

[Tryptophan biosynthesis, chorismate => tryptophan (module M00023, complete in this genome)]
(1) Chorismate => Anthranilate. Chorismate + Ammonia <=> Anthranilate + Pyruvate + H2O (R00985, EC 4.1.3.27). Catalysed by anthranilate synthase component I: MG292_07675; anthranilate synthase component II: MG292_07670. Alternatively: Chorismate + L-Glutamine <=> Anthranilate + Pyruvate + L-Glutamate (R00986, EC 4.1.3.27). Catalysed by anthranilate synthase component I: MG292_07675; anthranilate synthase component II: MG292_07670.
(2) Anthranilate => N-(5-Phospho-D-ribosyl)anthranilate. N-(5-Phospho-D-ribosyl)anthranilate + Diphosphate <=> Anthranilate + 5-Phospho-alpha-D-ribose 1-diphosphate (R01073, EC 2.4.2.18). Catalysed by anthranilate phosphoribosyltransferase: trpD (MG292_07665).
(3) N-(5-Phospho-D-ribosyl)anthranilate <=> 1-(2-Carboxyphenylamino)-1-deoxy-D-ribulose 5-phosphate (R03509, EC 5.3.1.24). Catalysed by phosphoribosylanthranilate isomerase: MG292_07655.
(4) 1-(2-Carboxyphenylamino)-1-deoxy-D-ribulose 5-phosphate => Indoleglycerol phosphate. 1-(2-Carboxyphenylamino)-1-deoxy-D-ribulose 5-phosphate <=> Indoleglycerol phosphate + CO2 + H2O (R03508, EC 4.1.1.48). Catalysed by indole-3-glycerol phosphate synthase: trpC (MG292_07660).
(5) Indoleglycerol phosphate => L-Tryptophan. L-Serine + Indoleglycerol phosphate <=> L-Tryptophan + D-Glyceraldehyde 3-phosphate + H2O (R02722, EC 4.2.1.20). Catalysed by tryptophan synthase alpha chain: trpA (MG292_07640); tryptophan synthase beta chain: trpB (MG292_07650).

[Glycolysis, core module involving three-carbon compounds (module M00002, complete in this genome)]
(1) Glycerone phosphate <=> D-Glyceraldehyde 3-phosphate. D-Glyceraldehyde 3-phosphate <=> Glycerone phosphate (R01015, EC 5.3.1.1). Catalysed by triosephosphate isomerase (TIM): tpiA (MG292_09140).
(2) D-Glyceraldehyde 3-phosphate <=> 3-Phospho-D-glyceroyl phosphate. D-Glyceraldehyde 3-phosphate + Orthophosphate + NAD+ <=> 3-Phospho-D-glyceroyl phosphate + NADH + H+ (R01061, EC 1.2.1.12). Catalysed by glyceraldehyde 3-phosphate dehydrogenase (phosphorylating): gap (MG292_09685), gap (MG292_10995).
(3) 3-Phospho-D-glyceroyl phosphate <=> 3-Phospho-D-glycerate. ATP + 3-Phospho-D-glycerate <=> ADP + 3-Phospho-D-glyceroyl phosphate (R01512, EC 2.7.2.3). Catalysed by phosphoglycerate kinase: MG292_03220.
(4) 3-Phospho-D-glycerate <=> 2-Phospho-D-glycerate. 2-Phospho-D-glycerate <=> 3-Phospho-D-glycerate (R01518, EC 5.4.2.12). Catalysed by 2,3-bisphosphoglycerate-independent phosphoglycerate mutase: gpmI (MG292_01045).
(5) 2-Phospho-D-glycerate <=> Phosphoenolpyruvate. 2-Phospho-D-glycerate <=> Phosphoenolpyruvate + H2O (R00658, EC 4.2.1.11). Catalysed by enolase 1/2/3: eno (MG292_05540).
(6) Phosphoenolpyruvate => Pyruvate. ATP + Pyruvate <=> ADP + Phosphoenolpyruvate (R00200, EC 2.7.1.40). Catalysed by pyruvate kinase: pyk (MG292_03670).

[Threonine biosynthesis, aspartate => homoserine => threonine (module M00018, complete in this genome)]
(1) L-Aspartate => 4-Phospho-L-aspartate. Reaction R00480 (MG292_01660, thrA), as in step 1 of module M00527.
(2) 4-Phospho-L-aspartate => L-Aspartate 4-semialdehyde. Reaction R02291 (MG292_04300), as in step 2 of module M00527.
(3) L-Aspartate 4-semialdehyde => L-Homoserine. L-Homoserine + NAD+ <=> L-Aspartate 4-semialdehyde + NADH + H+ (R01773, EC 1.1.1.3). Catalysed by bifunctional aspartokinase / homoserine dehydrogenase 1: thrA. Alternatively: L-Homoserine + NADP+ <=> L-Aspartate 4-semialdehyde + NADPH + H+ (R01775, EC 1.1.1.3). Catalysed by bifunctional aspartokinase / homoserine dehydrogenase 1: thrA.
(4) L-Homoserine => O-Phospho-L-homoserine. ATP + L-Homoserine <=> ADP + O-Phospho-L-homoserine (R01771, EC 2.7.1.39). Catalysed by homoserine kinase: MG292_08065.
(5) O-Phospho-L-homoserine => L-Threonine. O-Phospho-L-homoserine + H2O <=> L-Threonine + Orthophosphate (R01466, EC 4.2.3.1). Catalysed by threonine synthase: thrC (MG292_08060).

[Pentose phosphate pathway, non-oxidative phase, fructose-6P => ribose-5P (module M00007, complete in this genome)]
(1) D-Fructose 6-phosphate + D-Glyceraldehyde 3-phosphate <=> D-Erythrose 4-phosphate + D-Xylulose 5-phosphate (R01067, EC 2.2.1.1). Catalysed by transketolase: MG292_06970, MG292_06975.
(2) D-Erythrose 4-phosphate + D-Fructose 6-phosphate <=> Sedoheptulose 7-phosphate + D-Glyceraldehyde 3-phosphate. Sedoheptulose 7-phosphate + D-Glyceraldehyde 3-phosphate <=> D-Erythrose 4-phosphate + D-Fructose 6-phosphate (R08575, EC 2.2.1.2). Catalysed by transaldolase: fsa (MG292_08260).
(3) Sedoheptulose 7-phosphate + D-Glyceraldehyde 3-phosphate <=> D-Ribose 5-phosphate + D-Xylulose 5-phosphate (R01641, EC 2.2.1.1). Catalysed by transketolase: MG292_06970, MG292_06975.
(4) D-Xylulose 5-phosphate <=> D-Ribulose 5-phosphate. D-Ribulose 5-phosphate <=> D-Xylulose 5-phosphate (R01529, EC 5.1.3.1). Catalysed by ribulose-phosphate 3-epimerase: rpe (MG292_00800).
(5) D-Ribulose 5-phosphate <=> D-Ribose 5-phosphate. D-Ribose 5-phosphate <=> D-Ribulose 5-phosphate (R01056, EC 5.3.1.6). Catalysed by ribose 5-phosphate isomerase B: rpiB (MG292_02940).

[Isoleucine biosynthesis, pyruvate => 2-oxobutanoate (module M00535, complete in this genome)]
(1) Pyruvate => (R)-2-Methylmalate. Acetyl-CoA + Pyruvate + H2O <=> (R)-2-Methylmalate + CoA (R07399, EC 2.3.3.21). Catalysed by (R)-citramalate synthase: MG292_04380.
(2) (R)-2-Methylmalate => 2-Methylmaleate. (R)-2-Methylmalate <=> 2-Methylmaleate + H2O (R03896, EC 4.2.1.35). Catalysed by 3-isopropylmalate/(R)-2-methylmalate dehydratase large subunit: leuC (MG292_04390); 3-isopropylmalate/(R)-2-methylmalate dehydratase small subunit: leuD (MG292_04385).
(3) 2-Methylmaleate => D-erythro-3-Methylmalate. 2-Methylmaleate + H2O <=> D-erythro-3-Methylmalate (R03898, EC 4.2.1.35). Catalysed by 3-isopropylmalate/(R)-2-methylmalate dehydratase large subunit: leuC; 3-isopropylmalate/(R)-2-methylmalate dehydratase small subunit: leuD.
(4) D-erythro-3-Methylmalate => 2-Oxobutanoate. 2-Oxobutanoate + CO2 + NADH + H+ <=> D-erythro-3-Methylmalate + NAD+ (R00994, EC 1.1.1.85). Catalysed by 3-isopropylmalate dehydrogenase: leuB (MG292_04375), leuB (MG292_08515).

[Serine biosynthesis, glycerate-3P => serine (module M00020, complete in this genome)]
(1) 3-Phospho-D-glycerate <=> 3-Phosphonooxypyruvate. 3-Phospho-D-glycerate + NAD+ <=> 3-Phosphonooxypyruvate + NADH + H+ (R01513, EC 1.1.1.95). Catalysed by D-3-phosphoglycerate dehydrogenase / 2-oxoglutarate reductase: MG292_03570, MG292_06210.
(2) 3-Phosphonooxypyruvate <=> O-Phospho-L-serine. O-Phospho-L-serine + 2-Oxoglutarate <=> 3-Phosphonooxypyruvate + L-Glutamate (R04173, EC 2.6.1.52). Catalysed by phosphoserine aminotransferase: serC (MG292_06215).
(3) O-Phospho-L-serine => L-Serine. O-Phospho-L-serine + H2O <=> L-Serine + Orthophosphate (R00582, EC 3.1.3.3). Catalysed by phosphoserine phosphatase: serB (MG292_01225).

[Citrate cycle, first carbon oxidation, oxaloacetate => 2-oxoglutarate (module M00010, complete in this genome)]
(1) Oxaloacetate + Acetyl-CoA => Citrate. Citrate + CoA <=> Acetyl-CoA + H2O + Oxaloacetate (R00351, EC 2.3.3.1). Catalysed by citrate synthase: MG292_05545.
(2) Citrate => Isocitrate. Citrate <=> cis-Aconitate + H2O (R01325, EC 4.2.1.3). Catalysed by aconitate hydratase 2 / 2-methylisocitrate dehydratase: MG292_00095. Then: Isocitrate <=> cis-Aconitate + H2O (R01900, EC 4.2.1.3). Catalysed by aconitate hydratase 2 / 2-methylisocitrate dehydratase: MG292_00095. Alternatively: Citrate <=> Isocitrate (R01324, EC 4.2.1.3). Catalysed by aconitate hydratase 2 / 2-methylisocitrate dehydratase: MG292_00095.
(3) Isocitrate => 2-Oxoglutarate. Isocitrate + NADP+ <=> Oxalosuccinate + NADPH + H+ (R01899, EC 1.1.1.42). Catalysed by isocitrate dehydrogenase: MG292_10445. Then: Oxalosuccinate <=> 2-Oxoglutarate + CO2 (R00268, EC 1.1.1.42). Catalysed by isocitrate dehydrogenase: MG292_10445. Alternatively: Isocitrate + NADP+ <=> 2-Oxoglutarate + CO2 + NADPH + H+ (R00267, EC 1.1.1.42). Catalysed by isocitrate dehydrogenase: MG292_10445.

[Proline biosynthesis, glutamate => proline (module M00015, complete in this genome)]
(1) L-Glutamate => L-Glutamyl 5-phosphate. ATP + L-Glutamate <=> ADP + L-Glutamyl 5-phosphate (R00239, EC 2.7.2.11). Catalysed by glutamate 5-kinase: proB (MG292_09560).
(2) L-Glutamyl 5-phosphate => L-Glutamate 5-semialdehyde. L-Glutamate 5-semialdehyde + Orthophosphate + NADP+ <=> L-Glutamyl 5-phosphate + NADPH + H+ (R03313, EC 1.2.1.41). Catalysed by glutamate-5-semialdehyde dehydrogenase: MG292_09555.
(3) L-Glutamate 5-semialdehyde => (S)-1-Pyrroline-5-carboxylate. L-Glutamate 5-semialdehyde <=> (S)-1-Pyrroline-5-carboxylate + H2O (R03314). Non-enzymatic.
(4) (S)-1-Pyrroline-5-carboxylate => L-Proline. L-Proline + NADP+ <=> (S)-1-Pyrroline-5-carboxylate + NADPH + H+ (R01251, EC 1.5.1.2). Catalysed by pyrroline-5-carboxylate reductase: proC (MG292_03545).

[Cysteine biosynthesis, serine => cysteine (module M00021, complete in this genome)]
(1) L-Serine => O-Acetyl-L-serine. L-Serine + Acetyl-CoA <=> O-Acetyl-L-serine + CoA (R00586, EC 2.3.1.30). Catalysed by serine O-acetyltransferase: MG292_07005.
(2) O-Acetyl-L-serine + Hydrogen sulfide => L-Cysteine. O-Acetyl-L-serine + Hydrogen sulfide <=> L-Cysteine + Acetate (R00897, EC 2.5.1.47). Catalysed by cysteine synthase: cysK (MG292_10385).

[Lysine biosynthesis, succinyl-DAP pathway, aspartate => lysine (module M00016, partly present)]
(1) L-Aspartate => 4-Phospho-L-aspartate. Reaction R00480 (MG292_01660, thrA), as in step 1 of module M00527.
(2) 4-Phospho-L-aspartate => L-Aspartate 4-semialdehyde. Reaction R02291 (MG292_04300), as in step 2 of module M00527.
(3) L-Aspartate 4-semialdehyde => (2S,4S)-4-Hydroxy-2,3,4,5-tetrahydrodipicolinate. Reaction R10147 (dapA), as in step 3 of module M00527.
(4) (2S,4S)-4-Hydroxy-2,3,4,5-tetrahydrodipicolinate => 2,3,4,5-Tetrahydrodipicolinate. Reaction R04198 (dapB), as in step 4 of module M00527. Alternatively: Reaction R04199 (dapB), as in step 4 of module M00527.
(5) 2,3,4,5-Tetrahydrodipicolinate => N-Succinyl-2-L-amino-6-oxoheptanedioate. Succinyl-CoA + 2,3,4,5-Tetrahydrodipicolinate + H2O <=> CoA + N-Succinyl-2-L-amino-6-oxoheptanedioate (R04365, EC 2.3.1.117). Catalysed by 2,3,4,5-tetrahydropyridine-2,6-dicarboxylate N-succinyltransferase: MG292_07380.
(6) N-Succinyl-2-L-amino-6-oxoheptanedioate => N-Succinyl-LL-2,6-diaminoheptanedioate. N-Succinyl-LL-2,6-diaminoheptanedioate + 2-Oxoglutarate <=> N-Succinyl-2-L-amino-6-oxoheptanedioate + L-Glutamate (R04475, EC 2.6.1.17). Catalysed by acetylornithine/N-succinyldiaminopimelate aminotransferase: MG292_07485, MG292_09550.
(7) N-Succinyl-LL-2,6-diaminoheptanedioate => LL-2,6-Diaminoheptanedioate. Reaction R02734.
(8) LL-2,6-Diaminoheptanedioate => meso-2,6-Diaminoheptanedioate. Reaction R02735 (dapF), as in step 6 of module M00527.
(9) meso-2,6-Diaminoheptanedioate => L-Lysine. Reaction R00451 (lysA), as in step 7 of module M00527.

[Arginine biosynthesis, glutamate => acetylcitrulline => arginine (module M00845, partly present)]
(1) L-Glutamate => N-Acetyl-L-glutamate. Reaction R00259.
(2) N-Acetyl-L-glutamate => N-Acetyl-L-glutamate 5-phosphate. ATP + N-Acetyl-L-glutamate <=> ADP + N-Acetyl-L-glutamate 5-phosphate (R02649, EC 2.7.2.8). Catalysed by acetylglutamate kinase: argB (MG292_09570).
(3) N-Acetyl-L-glutamate 5-phosphate => N-Acetyl-L-glutamate 5-semialdehyde. N-Acetyl-L-glutamate 5-semialdehyde + Orthophosphate + NADP+ <=> N-Acetyl-L-glutamate 5-phosphate + NADPH + H+ (R03443, EC 1.2.1.38). Catalysed by N-acetyl-gamma-glutamyl-phosphate reductase: argC (MG292_09545).
(4) N-Acetyl-L-glutamate 5-semialdehyde => N-Acetylornithine. N-Acetylornithine + 2-Oxoglutarate <=> N-Acetyl-L-glutamate 5-semialdehyde + L-Glutamate (R02283, EC 2.6.1.11). Catalysed by acetylornithine/N-succinyldiaminopimelate aminotransferase: MG292_07485, MG292_09550.
(5) N-Acetylornithine + Carbamoyl phosphate => N-Acetyl-L-citrulline. Reaction R07245.
(6) N-Acetyl-L-citrulline => L-Citrulline. N-Acetyl-L-citrulline + H2O <=> Acetate + L-Citrulline (R09107, EC 3.5.1.16). Catalysed by acetylornithine deacetylase: MG292_09575.
(7) L-Citrulline + L-Aspartate => N-(L-Arginino)succinate. ATP + L-Citrulline + L-Aspartate <=> AMP + Diphosphate + N-(L-Arginino)succinate (R01954, EC 6.3.4.5). Catalysed by argininosuccinate synthase: MG292_09540.
(8) N-(L-Arginino)succinate => L-Arginine + Fumarate. N-(L-Arginino)succinate <=> Fumarate + L-Arginine (R01086, EC 4.3.2.1). Catalysed by argininosuccinate lyase: argH (MG292_09580).

[Shikimate pathway, phosphoenolpyruvate + erythrose-4P => chorismate (module M00022, partly present)]
(1) Phosphoenolpyruvate + D-Erythrose 4-phosphate => 2-Dehydro-3-deoxy-D-arabino-heptonate 7-phosphate. Reaction R01826.
(2) 2-Dehydro-3-deoxy-D-arabino-heptonate 7-phosphate => 3-Dehydroquinate. 2-Dehydro-3-deoxy-D-arabino-heptonate 7-phosphate <=> 3-Dehydroquinate + Orthophosphate (R03083, EC 4.2.3.4). Catalysed by 3-dehydroquinate synthase: aroB (MG292_08450).
(3) 3-Dehydroquinate => 3-Dehydroshikimate. 3-Dehydroquinate <=> 3-Dehydroshikimate + H2O (R03084, EC 4.2.1.10). Catalysed by 3-dehydroquinate dehydratase II: aroQ (MG292_10660).
(4) 3-Dehydroshikimate => Shikimate. Reaction R02413.
(5) Shikimate => Shikimate 3-phosphate. ATP + Shikimate <=> ADP + Shikimate 3-phosphate (R02412, EC 2.7.1.71). Catalysed by shikimate kinase: MG292_06950.
(6) Shikimate 3-phosphate => 5-O-(1-Carboxyvinyl)-3-phosphoshikimate. Phosphoenolpyruvate + Shikimate 3-phosphate <=> Orthophosphate + 5-O-(1-Carboxyvinyl)-3-phosphoshikimate (R03460, EC 2.5.1.19). Catalysed by 3-phosphoshikimate 1-carboxyvinyltransferase: aroA (MG292_04985).
(7) 5-O-(1-Carboxyvinyl)-3-phosphoshikimate => Chorismate. 5-O-(1-Carboxyvinyl)-3-phosphoshikimate <=> Chorismate + Orthophosphate (R01714, EC 4.2.3.5). Catalysed by chorismate synthase: aroC (MG292_09615).

[Phenylalanine biosynthesis, chorismate => phenylpyruvate => phenylalanine (module M00024, partly present)]
(1) Chorismate <=> Prephenate (R01715, EC 5.4.99.5). Catalysed by chorismate mutase: MG292_04965.
(2) Prephenate => Phenylpyruvate. Prephenate <=> Phenylpyruvate + H2O + CO2 (R01373, EC 4.2.1.51). Catalysed by prephenate dehydratase: MG292_04950.
(3) Phenylpyruvate => L-Phenylalanine. L-Phenylalanine + 2-Oxoglutarate <=> Phenylpyruvate + L-Glutamate (R00694, EC 2.6.1.1, 2.6.1.9). Catalysed by aspartate aminotransferase: MG292_01110, MG292_11085; histidinol-phosphate aminotransferase: hisC.

[Tyrosine biosynthesis, chorismate => HPP => tyrosine (module M00025, partly present)]
(1) Chorismate => Prephenate. Reaction R01715 (MG292_04965), as in step 1 of module M00024.
(2) Prephenate => 3-(4-Hydroxyphenyl)pyruvate. Prephenate + NAD+ <=> 3-(4-Hydroxyphenyl)pyruvate + CO2 + NADH + H+ (R01728, EC 1.3.1.12). Catalysed by prephenate dehydrogenase: MG292_04960.
(3) 3-(4-Hydroxyphenyl)pyruvate => L-Tyrosine. L-Tyrosine + 2-Oxoglutarate <=> 3-(4-Hydroxyphenyl)pyruvate + L-Glutamate (R00734, EC 2.6.1.1, 2.6.1.9). Catalysed by aspartate aminotransferase: MG292_01110, MG292_11085; histidinol-phosphate aminotransferase: hisC.

[Formaldehyde assimilation, ribulose monophosphate pathway (module M00345, partly present)]
(1) D-Ribulose 5-phosphate + Formaldehyde <=> D-arabino-Hex-3-ulose 6-phosphate. Reaction R05338.
(2) D-arabino-Hex-3-ulose 6-phosphate <=> D-Fructose 6-phosphate. Reaction R05339.
(3) D-Fructose 6-phosphate <=> D-Fructose 1,6-bisphosphate. ATP + D-Fructose 6-phosphate <=> ADP + D-Fructose 1,6-bisphosphate (R00756, EC 2.7.1.11). Catalysed by 6-phosphofructokinase 1: pfkA (MG292_09690).
(4) D-Fructose 1,6-bisphosphate <=> D-Glyceraldehyde 3-phosphate. D-Fructose 1,6-bisphosphate <=> Glycerone phosphate + D-Glyceraldehyde 3-phosphate (R01068, EC 4.1.2.13). Catalysed by fructose-bisphosphate aldolase, class II: fbaA (MG292_04755).

[Further reactions]
  L-Homocysteine => L-Methionine. 5-Methyltetrahydrofolate + L-Homocysteine <=> Tetrahydrofolate + L-Methionine (R00946, EC 2.1.1.13). Catalysed by 5-methyltetrahydrofolate--homocysteine methyltransferase: MG292_04920, metH (MG292_04925).
  L-Threonine => 2-Oxobutanoate. L-Threonine <=> 2-Oxobutanoate + Ammonia (R00996, EC 4.3.1.19). Catalysed by threonine dehydratase: ilvA (MG292_00320).
  L-Methionine => S-Adenosyl-L-methionine. Orthophosphate + Diphosphate + S-Adenosyl-L-methionine <=> ATP + L-Methionine + H2O (R00177, EC 2.5.1.6). Catalysed by S-adenosylmethionine synthetase: metK (MG292_04845).
  N-Acetylornithine => L-Ornithine. N-Acetylornithine + H2O <=> Acetate + L-Ornithine (R00669, EC 3.5.1.16). Catalysed by acetylornithine deacetylase: MG292_09575.
  L-Arogenate => L-Phenylalanine. L-Arogenate <=> L-Phenylalanine + H2O + CO2 (R00691, EC 4.2.1.51). Catalysed by prephenate dehydratase: MG292_04950.
  L-Serine + L-Homocysteine => L-Cystathionine. L-Serine + L-Homocysteine <=> L-Cystathionine + H2O (R01290, EC 4.2.1.22). Catalysed by cystathionine beta-synthase: MG292_09795.
  D-Ribose 5-phosphate => 5-Phospho-alpha-D-ribose 1-diphosphate. ATP + D-Ribose 5-phosphate <=> AMP + 5-Phospho-alpha-D-ribose 1-diphosphate (R01049, EC 2.7.6.1). Catalysed by ribose-phosphate pyrophosphokinase: MG292_04030.
  Pyruvate => Oxaloacetate. ATP + Pyruvate + HCO3- <=> ADP + Orthophosphate + Oxaloacetate (R00344, EC 6.4.1.1). Catalysed by pyruvate carboxylase subunit A: accC (MG292_07225).
  3-Methyl-2-oxobutanoic acid => alpha-Isopropylmalate. alpha-Isopropylmalate + CoA <=> Acetyl-CoA + 3-Methyl-2-oxobutanoic acid + H2O (R01213, EC 2.3.3.13). Catalysed by 2-isopropylmalate synthase: MG292_08510.
  alpha-Isopropylmalate => (2R,3S)-3-Isopropylmalate. (2R,3S)-3-Isopropylmalate <=> alpha-Isopropylmalate (R10170, EC 4.2.1.33). Catalysed by 3-isopropylmalate/(R)-2-methylmalate dehydratase large subunit: leuC; 3-isopropylmalate/(R)-2-methylmalate dehydratase small subunit: leuD.
  (2R,3S)-3-Isopropylmalate => 4-Methyl-2-oxopentanoate. (2R,3S)-3-Isopropylmalate + NAD+ <=> 4-Methyl-2-oxopentanoate + CO2 + NADH + H+ (R10052, EC 1.1.1.85). Catalysed by 3-isopropylmalate dehydrogenase: leuB.
  L-Aspartate <=> Oxaloacetate. L-Aspartate + 2-Oxoglutarate <=> Oxaloacetate + L-Glutamate (R00355, EC 2.6.1.1). Catalysed by aspartate aminotransferase: MG292_01110, MG292_11085.
  L-Aspartate => L-Asparagine. ATP + L-Aspartate + L-Glutamine + H2O <=> AMP + Diphosphate + L-Asparagine + L-Glutamate (R00578, EC 6.3.5.4). Catalysed by asparagine synthase (glutamine-hydrolysing): asnB (MG292_11125).
  L-Glutamate => L-Glutamine. ATP + L-Glutamate + Ammonia <=> ADP + Orthophosphate + L-Glutamine (R00253, EC 6.3.1.2). Catalysed by glutamine synthetase: MG292_11025, MG292_11030.
  L-Glutamine => L-Glutamate. 2 L-Glutamate + NADP+ <=> L-Glutamine + 2-Oxoglutarate + NADPH + H+ (R00114, EC 1.4.1.13). Catalysed by glutamate synthase (NADPH) large chain: gltB (MG292_06445); glutamate synthase (NADPH) small chain: MG292_06440.
  L-Threonine <=> Glycine. L-Threonine <=> Glycine + Acetaldehyde (R00751, EC 4.1.2.48). Catalysed by threonine aldolase: MG292_09815.
  Glycine <=> L-Serine. 5,10-Methylenetetrahydrofolate + Glycine + H2O <=> Tetrahydrofolate + L-Serine (R00945, EC 2.1.2.1). Catalysed by glycine hydroxymethyltransferase: MG292_09525.
  L-Serine => Pyruvate. L-Serine <=> Pyruvate + Ammonia (R00220, EC 4.3.1.17, 4.3.1.19). Catalysed by L-serine dehydratase: MG292_09180; threonine dehydratase: ilvA.
  (S)-1-Pyrroline-5-carboxylate => L-Proline. L-Proline + NAD+ <=> (S)-1-Pyrroline-5-carboxylate + NADH + H+ (R01248, EC 1.5.1.2). Catalysed by pyrroline-5-carboxylate reductase: proC.
  O-Phospho-L-serine => L-Cysteine. O-Phospho-L-serine + Hydrogen sulfide <=> L-Cysteine + Orthophosphate (R07274, EC 2.5.1.47). Catalysed by cysteine synthase: cysK.
  O-Acetyl-L-serine => S-Sulfo-L-cysteine. O-Acetyl-L-serine + Thiosulfate <=> S-Sulfo-L-cysteine + Acetate (R03132, EC 2.5.1.144). Catalysed by S-sulfo-L-cysteine synthase (O-acetyl-L-serine-dependent): cysM (MG292_07000).
  L-Histidinol => L-Histidine. L-Histidinol + 2 NAD+ + H2O <=> L-Histidine + 2 NADH + 2 H+ (R01158, EC 1.1.1.23). Catalysed by histidinol dehydrogenase: hisD.
  L-Leucine <=> 4-Methyl-2-oxopentanoate. L-Leucine + 2-Oxoglutarate <=> 4-Methyl-2-oxopentanoate + L-Glutamate (R01090, EC 2.6.1.42). Catalysed by branched-chain amino acid aminotransferase: MG292_10290, MG292_10710.

[Modules complete in this genome]
  Lysine biosynthesis, DAP aminotransferase pathway, aspartate => lysine (M00527)
  Valine/isoleucine biosynthesis, pyruvate => valine / 2-oxobutanoate => isoleucine (M00019)
  Serine biosynthesis, glycerate-3P => serine (M00020)
  Cysteine biosynthesis, serine => cysteine (M00021)
  Tryptophan biosynthesis, chorismate => tryptophan (M00023)
  Histidine biosynthesis, PRPP => histidine (M00026)
  Citrate cycle, first carbon oxidation, oxaloacetate => 2-oxoglutarate (M00010)
  Glycolysis, core module involving three-carbon compounds (M00002)
  PRPP biosynthesis, ribose-5P => PRPP (M00005)
  Pentose phosphate pathway, non-oxidative phase, fructose-6P => ribose-5P (M00007)
  Proline biosynthesis, glutamate => proline (M00015)
  Threonine biosynthesis, aspartate => homoserine => threonine (M00018)
  Isoleucine biosynthesis, pyruvate => 2-oxobutanoate (M00535)
  Isoleucine biosynthesis, threonine => 2-oxobutanoate => isoleucine (M00570)
  Leucine biosynthesis, 2-oxoisovalerate => 2-oxoisocaproate (M00432)
